Path2Models BMID000000140890: Zeatin biosynthesis
Organism: Chlamydophila pneumoniae TW-183
1 reaction and 1 gene.
The model assigns no subsystems; reactions are grouped by the KEGG pathway of their KEGG reaction, so a group may be only a fragment of its pathway. Arrows are two-way because the pipeline did not curate directions.

1. delta2-isopentenyl-diphosphate:tRNA isopentenyltransferase (MNXR59223_i), EC 2.5.1.75, 2.5.1.8
   Dimethylallyl diphosphate + polynucleotide <=> diphosphate(3-) + tRNA containing 6-isopentenyladenosine  (intracellular)
   Genes: miaA [CpB0943]